L-lysine degradation IV in an organism or community that the file does not name
Subsystem of metaCycRxns (SysBioChalmers/RAVEN), a genome-scale metabolic model of an organism or community that the file does not name. It holds 5 reactions.

1. L-Lysine:oxygen 2-oxidoreductase (decarboxylating) (LYSINE-2-MONOOXYGENASE-RXN), EC 1.13.12.2
   L-Lysine + O2 -> 5-Aminopentanamide + CO2 + H2O

2. 5-Aminopentanamide amidohydrolase (5-AMINOPENTANAMIDASE-RXN), EC 3.5.1.30
   5-Aminopentanamide + H2O -> 5-Aminopentanoate + NH3

3. 5-Aminopentanoate:2-oxoglutarate aminotransferase (VAGL-RXN), EC 2.6.1.48
   2-Oxoglutarate + 5-Aminopentanoate <-> 5-Oxopentanoate + L-Glutamate

4. RXN-8182
   5-Oxopentanoate + NADP + H2O -> Glutarate + NADPH + 2 H+

5. RXN-14724, EC 2.8.3.13
   Glutarate + Succinyl-CoA <-> Glutaryl-CoA + Succinate
   Evidence: PMID 1610380